One subsystem of AGORA2 Staphylococcus aureus M0565, a genome-scale metabolic model of Staphylococcus aureus M0565, version 2.01: 7 reactions and 10 genes.

1. 1-pyrroline-5-carboxylate dehydrogenase, EC 1.5.1.12
   1-Pyrroline-5-carboxylate + 2 H2O + NAD+ => L-glutamate + H+ + NADH  (cytosol)
   Genes: U1W_RS16470

2. Glutamine Synthetase, EC 6.3.1.2
   ATP + L-glutamate + Ammonium => ADP + L-glutamine + H+ + phosphate  (cytosol)
   Genes: 1158687.3.1197_18.peg

3. L-Glutamate:NADP+ oxidoreductase (transaminating), EC 1.4.1.13
   2 L-glutamate + NADP+ <=> 2-Oxoglutarate + L-glutamine + H+ + NADPH  (cytosol)
   Genes: U1W_RS06025 and (U1W_RS17760 or U1W_RS17755)

4. D-alanine transaminase, EC 2.6.1.21
   2-Oxoglutarate + D-alanine <=> D-Glutamate + Pyruvate  (cytosol)
   Genes: U1W_RS12240

5. glutamate racemase, EC 5.1.1.3
   D-Glutamate <=> L-glutamate  (cytosol)
   Genes: 1158687.3.1033.peg

6. glutamate synthase (NADH2), EC 1.4.1.13
   2-Oxoglutarate + L-glutamine + H+ + NADH => 2 L-glutamate + NAD+  (cytosol)
   Genes: 1158687.3.390_1.peg or 1158687.3.391_1.peg or 1158687.3.392_2.peg

7. 1-pyrroline-5-carboxylate dehydrogenase, EC 1.5.1.12
   L-Glutamate 5-semialdehyde + H2O + NAD+ => L-glutamate + 2 H+ + NADH  (cytosol)
   Genes: U1W_RS16470

Genes: U1W_RS12240, 1158687.3.1197_18.peg, U1W_RS06025, U1W_RS17760, U1W_RS17755, 1158687.3.1033.peg, 1158687.3.390_1.peg, 1158687.3.391_1.peg, 1158687.3.392_2.peg, U1W_RS16470

Subsystem: Glutamate metabolism